SRR9220221.asm1 (Gibbons-Lab/2021_microbiome_course_data): Polyprenyl Metabolism
Organism: an organism or community that the file does not name
6 reactions and 4 genes.
The model file names no subsystems; reactions are grouped by the subsystem or pathway that their identifiers have in BiGG, VMH, KEGG or MetaCyc, so a group may be only a fragment of its pathway.

- 2-C-methyl-D-erythritol 2,4-cyclodiphosphate + 2 Reduced ferredoxin → 2 Oxidized ferredoxin + H2O + Hmbpp c in the cytosol. HMEDS, encoded by k141_140_62.
- 2 H+ + Hmbpp c + NADH → H2O + Isopentenyl diphosphate + NAD+ in the cytosol. HMEDR, encoded by k141_273_82.
- Farnesyl diphosphate + 7 Isopentenyl diphosphate → All trans Decaprenyl diphosphate + 7 Diphosphate in the cytosol. Decaprenyl synthase (EC 2.5.1.91), encoded by k141_21_39 or k141_72_36. Rhea 27802, 27803; KEGG R09249; MetaNetX MNXR97778.
- All trans Decaprenyl diphosphate + Isopentenyl diphosphate + H+ → Diphosphate + Undecaprenyl diphosphate in the cytosol. Undecaprenyl-diphosphate synthase, encoded by k141_21_39. MetaNetX MNXR105052.
- Geranylgeranyl diphosphate + 7 Isopentenyl diphosphate + H+ → 7 Diphosphate + Undecaprenyl diphosphate in the cytosol. IPDPUDCT, encoded by k141_21_39.
- 2-C-methyl-D-erythritol 2,4-cyclodiphosphate + H+ → 1-hydroxy-2-methyl-2-(E)-butenyl 4-diphosphate + H2O in the cytosol. 2C-methyl-D-erythritol 2,4 cyclodiphosphate dehydratase, encoded by k141_140_62. MetaNetX MNXR101447.